Cysteine and methionine metabolism in Prosthecochloris aestuarii (strain DSM 271 / SK 413)
Subsystem of Path2Models BMID000000140547, a genome-scale metabolic model of Prosthecochloris aestuarii (strain DSM 271 / SK 413). It holds 26 reactions and 32 genes.
The model assigns no subsystems; reactions are grouped by the KEGG pathway of their KEGG reaction, so a group may be only a fragment of its pathway. Arrows are two-way because the pipeline did not curate directions.

1. L-serine hydro-lyase (adding homocysteine; L-cystathionine-forming) (MNXR1363_i), EC 4.2.1.22
   H2O + L-cystathionine dizwitterion <-> homocysteine zwitterion + L-serine  (intracellular)
   Genes: Paes_1945 or MetaCyc_GHUT_2051_MONOMER
   KEGG R01290

2. 5-Methyltetrahydrofolate:L-homocysteine S-methyltransferase (MNXR3495_i), EC 2.1.1.13, 2.1.1.14
   L-methionine zwitterion + (6S)-5,6,7,8-tetrahydrofolate <-> homocysteine zwitterion + 5-methyltetrahydrofolate(2-)  (intracellular)
   Genes: Paes_1894 or Paes_1272 or MetaCyc_GHUT_1942_MONOMER
   KEGG R00946

3. 5-Methyltetrahydropteroyltri-L-glutamate:L-homocysteine S-methyltransferase (MNXR7613_i), EC 2.1.1.14
   homocysteine zwitterion + 5-methyltetrahydropteroyltri-L-glutamate(4-) <-> tetrahydropteroyltri-L-glutamate(4-) + L-methionine zwitterion  (intracellular)
   Genes: Paes_1272 or Paes_1894 or MetaCyc_GHUT_1308_MONOMER
   KEGG R04405

4. ATP:L-methionine S-adenosyltransferase (MNXR3487_i), EC 2.5.1.6
   H2O + ATP + L-methionine zwitterion <-> diphosphate(3-) + S-adenosyl-L-methionine + phosphate  (intracellular)
   Genes: Paes_0689 or Paes_0808 or MetaCyc_GHUT_709_MONOMER or MetaCyc_GHUT_834_MONOMER
   KEGG R00177

5. S-Adenosyl-L-methionine:DNA (cytosine-5-)-methyltransferase (MNXR59724_i), EC 2.1.1.37
   H(+) + a DNA 5-methylcytosine + S-adenosyl-L-homocysteine <-> DNA-Cytosines + S-adenosyl-L-methionine  (intracellular)
   Genes: Paes_2314 or MetaCyc_GHUT_2364_MONOMER
   KEGG R04858

6. S-Adenosyl-L-methionine:L-homocysteine S-methyltransferase (MNXR2929_i), EC 2.1.1.-, 2.1.1.10
   H(+) + S-adenosyl-L-homocysteine + L-methionine zwitterion <-> homocysteine zwitterion + S-adenosyl-L-methionine  (intracellular)
   Genes: Paes_1272 or Paes_1894
   KEGG R00650

7. S-Adenosyl-L-homocysteine hydrolase (MNXR578_i), EC 3.3.1.1
   S-adenosyl-L-homocysteine + H2O <-> homocysteine zwitterion + adenosine  (intracellular)
   Genes: Paes_0807 or MetaCyc_GHUT_833_MONOMER
   KEGG R00192

8. O-acetyl-L-homoserine:hydrogen sulfide S-(3-amino-3-carboxypropyl)transferase (MNXR30666_i), EC 2.5.1.49, 4.2.99.10, 4.2.99.8
   O-acetyl-L-homoserine zwitterion + hydrogen sulfide <-> homocysteine zwitterion + acetate  (intracellular)
   Genes: Paes_0729 or MetaCyc_GHUT_753_MONOMER
   KEGG R01287

9. O3-acetyl-L-serine:hydrogen-sulfide 2-amino-2-carboxyethyltransferase (MNXR30965_i), EC 2.5.1.47, 2.5.1.49, 2.5.1.65, 4.2.99.8
   acetate + L-cysteine zwitterion <-> O-acetyl-L-serine zwitterion + hydrogen sulfide  (intracellular)
   Genes: Paes_2003 or MetaCyc_GHUT_2051_MONOMER or MetaCyc_GHUT_1993_MONOMER
   KEGG R00897

10. acetyl-CoA:L-serine O-acetyltransferase (MNXR4808_i), EC 2.3.1.30
   CoA + O-acetyl-L-serine zwitterion <-> acetyl-CoA(4-) + L-serine  (intracellular)
   Genes: Paes_1548 or MetaCyc_GHUT_1593_MONOMER
   KEGG R00586

11. Acetyl-CoA:L-homoserine O-acetyltransferase (MNXR3046_i), EC 2.3.1.31
   CoA + O-acetyl-L-homoserine zwitterion <-> acetyl-CoA(4-) + L-homoserine zwitterion  (intracellular)
   Genes: Paes_0730 or MetaCyc_GHUT_754_MONOMER
   KEGG R01776

12. L-Homoserine:NAD+ oxidoreductase (MNXR3044_i), EC 1.1.1.3
   H(+) + NADH(2-) + L-aspartate 4-semialdehyde <-> L-homoserine zwitterion + NAD(+)  (intracellular)
   Genes: Paes_0264
   KEGG R01773

13. L-homoserine:NADP+ oxidoreductase (MNXR3045_i), EC 1.1.1.3
   H(+) + L-aspartate 4-semialdehyde + NADPH <-> L-homoserine zwitterion + NADP(+)  (intracellular)
   Genes: Paes_0264 or MetaCyc_GHUT_272_MONOMER
   KEGG R01775

14. L-Aspartate-4-semialdehyde:NADP+ oxidoreductase (phosphorylating) (MNXR832_i), EC 1.2.1.11
   H(+) + 4-phosphonato-L-aspartic acid(2-) + NADPH <-> L-aspartate 4-semialdehyde + NADP(+) + phosphate  (intracellular)
   Genes: Paes_1949 or MetaCyc_GHUT_1997_MONOMER
   KEGG R02291

15. O3-Acetyl-L-serine acetate-lyase (adding hydrogen sulfide) (MNXR1354_i), EC 2.5.1.47, 2.5.1.48
   H(+) + S-sulfo-L-cysteine + acetate <-> trioxidosulfanidosulfate(1-) + O-acetyl-L-serine zwitterion  (intracellular)
   Genes: MetaCyc_GHUT_2051_MONOMER or MetaCyc_GHUT_1993_MONOMER
   KEGG R03132

16. O-acetyl-L-homoserine acetate-lyase (L-homocysteine forming) (MNXR14935_i), EC 2.5.1.49
   H(+) + thioredoxin + trioxidosulfanidosulfate(1-) + O-acetyl-L-homoserine zwitterion <-> homocysteine zwitterion + thioredoxin disulfide + acetate + HSO(3)(-)  (intracellular)
   Genes: Paes_0729
   KEGG R02026

17. Trimethylaminoacetate:L-homosysteine S-methyltransferase (MNXR949_i), EC 2.1.1.5
   homocysteine zwitterion + betaine <-> N,N-dimethylglycine zwitterion + L-methionine zwitterion  (intracellular)
   Genes: Paes_1272 or Paes_1894
   KEGG R02821

18. S-(5-deoxy-D-ribos-5-yl)-L-homocysteine homocysteine-lyase [(4S)-4,5-dihydroxypentan-2,3-dione-forming] (MNXR4623_i), EC 4.4.1.21
   homocysteine zwitterion + (S)-4,5-dihydroxypentane-2,3-dione <-> S-(5-deoxy-D-ribos-5-yl)-L-homocysteine zwitterion  (intracellular)
   KEGG R01291

19. S-Adenosyl-L-homocysteine homocysteinylribohydrolase (MNXR579_i), EC 3.2.2.9
   adenine + S-(5-deoxy-D-ribos-5-yl)-L-homocysteine zwitterion <-> S-adenosyl-L-homocysteine + H2O  (intracellular)
   KEGG R00194

20. ATP:L-aspartate 4-phosphotransferase (MNXR861_i), EC 2.7.2.4
   ATP + L-aspartate(1-) <-> 4-phosphonato-L-aspartic acid(2-) + ADP  (intracellular)
   Genes: Paes_0264 or Paes_2177 or MetaCyc_GHUT_2226_MONOMER
   KEGG R00480

21. 5-Methylthio-5-deoxy-D-ribose-1-phosphate ketol-isomerase (MNXR3650_i), EC 5.3.1.23
   S-methyl-5-thio-alpha-D-ribose 1-phosphate(2-) <-> S-methyl-5-thio-D-ribulose 1-phosphate(2-)  (intracellular)
   Genes: Paes_1662 or MetaCyc_GHUT_1707_MONOMER
   KEGG R04420

22. L-cysteate:2-oxoglutarate aminotransferase (MNXR31786_i), EC 2.6.1.1
   2-oxoglutarate + L-cysteate(1-) <-> 3-sulfonatopyruvate(2-) + L-glutamate  (intracellular)
   Genes: Paes_1370 or MetaCyc_GHUT_992_MONOMER
   KEGG R02433

23. 3-sulfino-L-alanine:2-oxoglutarate aminotransferase (MNXR54915_i), EC 2.6.1.-, 2.6.1.1
   2-oxoglutarate + 3-sulfino-L-alanine <-> 3-sulfinyl-pyruvate + L-glutamate  (intracellular)
   Genes: Paes_1370
   KEGG R02619

24. L-Cysteine:2-oxoglutarate aminotransferase (MNXR30967_i), EC 2.6.1.1, 2.6.1.3
   2-oxoglutarate + L-cysteine zwitterion <-> 3-mercaptopyruvate + L-glutamate  (intracellular)
   Genes: Paes_1370
   KEGG R00895

25. L-cysteine:2-oxoglutarate aminotransferase (MNXR1357_i), EC 2.6.1.1
   2-oxoglutarate + L-cysteine zwitterion <-> 3-mercaptopyruvate + glutamate(1-)  (intracellular)
   Genes: Paes_1370
   KEGG R00896

26. L-cystathionine cysteine-lyase (deaminating; 2-oxobutanoate-forming) (MNXR1358_i), EC 4.4.1.1
   H2O + L-cystathionine dizwitterion <-> NH4(+) + 2-oxobutanoate + L-cysteine zwitterion  (intracellular)
   Genes: MetaCyc_GHUT_2051_MONOMER
   KEGG R01001

Genes: Paes_1945, MetaCyc_GHUT_2051_MONOMER, Paes_0264, Paes_2177, MetaCyc_GHUT_2226_MONOMER, Paes_1949, MetaCyc_GHUT_1997_MONOMER, MetaCyc_GHUT_272_MONOMER, Paes_1662, MetaCyc_GHUT_1707_MONOMER, Paes_1894, Paes_1272, MetaCyc_GHUT_1942_MONOMER, MetaCyc_GHUT_1308_MONOMER, Paes_0689, Paes_0808, MetaCyc_GHUT_709_MONOMER, MetaCyc_GHUT_834_MONOMER, Paes_0807, MetaCyc_GHUT_833_MONOMER, Paes_2314, MetaCyc_GHUT_2364_MONOMER, Paes_2003, MetaCyc_GHUT_1993_MONOMER, Paes_1548, MetaCyc_GHUT_1593_MONOMER, Paes_1370, MetaCyc_GHUT_992_MONOMER, Paes_0730, MetaCyc_GHUT_754_MONOMER, Paes_0729, MetaCyc_GHUT_753_MONOMER